Path2Models BMID000000140958: Lysine degradation
Organism: Staphylothermus hellenicus (strain DSM 12710 / JCM 10830 / BK20S6-10-b1 / P8)
2 reactions and 2 genes.
The model assigns no subsystems; reactions are grouped by the KEGG pathway of their KEGG reaction, so a group may be only a fragment of its pathway. Arrows are two-way because the pipeline did not curate directions.

reaction | equation | compartment | EC | gene rule | PMID
Acetyl-CoA:acetyl-CoA C-acetyltransferase | CoA + acetoacetyl-CoA(4-) <=> 2 acetyl-CoA(4-) | intracellular | 2.3.1.16, 2.3.1.9 | SHELL_RS04980 | -
L-2-aminoadipate:2-oxoglutarate aminotransferase | 2-oxoglutarate + L-2-aminoadipate <=> 2-oxoadipate(2-) + L-glutamate | intracellular | 2.6.1.39 | SHELL_RS05375 | -

Genes: SHELL_RS04980, SHELL_RS05375